SRR9222464.asm1 (Gibbons-Lab/2021_microbiome_course_data): NAD Metabolism
Organism: an organism or community that the file does not name
3 reactions and 3 genes.
The model file names no subsystems; reactions are grouped by the subsystem or pathway that their identifiers have in BiGG, VMH, KEGG or MetaCyc, so a group may be only a fragment of its pathway.

1. Nicotinate-mononucleotide adenylyltransferase, EC 6.3.5.1
   ATP + Deamino-NAD+ + L-Glutamine + H2O => AMP + L-Glutamate + H+ + NAD+ + Diphosphate  (cytosol)
   Genes: k141_12_27

2. Purine nucleoside phosphorylase, EC 2.4.2.1
   Phosphate + N Ribosylnicotinamide <=> H+ + Nicotinamide + Alpha-D-Ribose 1-phosphate  (cytosol)
   Genes: k141_12_32 or k141_167_17

3. Nucleotide phosphatase, EC 2.4.2.1
   H+ + Nicotinate + Alpha-D-Ribose 1-phosphate => Nicotinate D-ribonucleoside + Phosphate  (cytosol)
   Genes: k141_167_17